# Degradation of aromatic compounds - Mesorhizobium sp. PAMC28654
KEGG pathway mesi01220
Organism: Mesorhizobium sp. PAMC28654 (Prokaryotes > Bacteria > Alphaproteobacteria > Mesorhizobium)
The steps and any description are KEGG's general ones. This genome's genes are matched to them by orthology.
Only part of this genome's gene assignments is listed here.
Class: Pathway map

Reactions:
  3,4-Dihydroxybenzoate => 3-Carboxy-cis,cis-muconate. 3,4-Dihydroxybenzoate + Oxygen <=> 3-Carboxy-cis,cis-muconate (R01631, EC 1.13.11.3). Catalysed by protocatechuate 3,4-dioxygenase, alpha subunit: pcaG (LGH82_14825); protocatechuate 3,4-dioxygenase, beta subunit: pcaH (LGH82_14830).
  3-Carboxy-cis,cis-muconate => 2-Carboxy-2,5-dihydro-5-oxofuran-2-acetate. 2-Carboxy-2,5-dihydro-5-oxofuran-2-acetate <=> 3-Carboxy-cis,cis-muconate (R03307, EC 5.5.1.2). Catalysed by 3-carboxy-cis,cis-muconate cycloisomerase: LGH82_14820.
  2-Carboxy-2,5-dihydro-5-oxofuran-2-acetate => 2-Oxo-2,3-dihydrofuran-5-acetate. 2-Carboxy-2,5-dihydro-5-oxofuran-2-acetate <=> 2-Oxo-2,3-dihydrofuran-5-acetate + CO2 (R03470, EC 4.1.1.44). Catalysed by 4-carboxymuconolactone decarboxylase: pcaC (LGH82_14835).
  4-Hydroxybenzoate => 3,4-Dihydroxybenzoate. 4-Hydroxybenzoate + Oxygen + NADPH + H+ <=> 3,4-Dihydroxybenzoate + NADP+ + H2O (R01298, EC 1.14.13.2). Catalysed by p-hydroxybenzoate 3-monooxygenase: pobA (LGH82_14815).
  1-Hydroxymethylnaphthalene => 1-Naphthaldehyde. 1-Hydroxymethylnaphthalene + NAD+ <=> 1-Naphthaldehyde + NADH + H+ (R06917, EC 1.1.1.1). Catalysed by S-(hydroxymethyl)glutathione dehydrogenase / alcohol dehydrogenase: LGH82_01750, LGH82_12685.
  (2-Naphthyl)methanol => 2-Naphthaldehyde. (2-Naphthyl)methanol + NAD+ <=> 2-Naphthaldehyde + NADH + H+ (R06927, EC 1.1.1.1). Catalysed by S-(hydroxymethyl)glutathione dehydrogenase / alcohol dehydrogenase: LGH82_01750, LGH82_12685.
